1841867.273 (emmamglass/ProbioticsAndWomensHealth): Citrate cycle (TCA cycle)
Organism: Merdimmobilis hominis
4 reactions and 5 genes.
The model file names no subsystems; reactions are grouped by the subsystem or pathway that their identifiers have in BiGG, VMH, KEGG or MetaCyc, so a group may be only a fragment of its pathway.
Identifiers like fpla:A4U99_05065 are KEGG genes, often of other species, which seem to stand in for this genome's matching genes.

1. Pyruvic Carboxylase, EC 6.4.1.1
   H2CO3 + ATP + Pyruvate -> Oxaloacetate + ADP + Phosphate + H+  (cytosol)
   Genes: fpla:A4U99_05065

2. Complex_II, EC 1.3.5.1
   Q + Succinate <-> Fumarate + QH2  (cytosol)
   Genes: caba:SBC2_75270 or lpd:AYR62_15150

3. Fumarate Hydratase, EC 4.2.1.2
   L-Malate <-> H2O + Fumarate  (cytosol)
   Genes: cck:Ccar_19605 or cdrk:B9W14_23395

4. Succinate:CoA ligase (ADP-forming), EC 6.2.1.5
   ATP + CoA + Succinate <-> ADP + Phosphate + Succinyl-CoA  (cytosol)